One subsystem of HOT1A3_Genbank_annotations_parsed_by_Pathway_Tools_nogap_model_SEED_model (wosnat/HOT1A3-model), a genome-scale metabolic model of an organism or community that the file does not name: 5 reactions and 4 genes.
The model file names no subsystems; reactions are grouped by the subsystem or pathway that their identifiers have in BiGG, VMH, KEGG or MetaCyc, so a group may be only a fragment of its pathway.

reaction | equation | compartment | EC | gene rule | PMID
6 Carboxyhexanoyl CoA L alanine C carboxyhexanoyltransferase decarboxylating | L-Alanine + H+ + Pimeloyl-CoA => CoA + CO2 + 8-Amino-7-oxononanoate | cytosol_0 | 2.3.1.47 | ACZ81_RS06670 | -
S-Adenosyl-L-methionine:8-amino-7-oxononanoate aminotransferase | S-Adenosyl-L-methionine + 8-Amino-7-oxononanoate <=> 7-8-Diaminononanoate + S-Adenosyl-4-methylthio-2-oxobutanoate | cytosol_0 | 2.6.1.62 | ACZ81_RS06660 | -
7,8-Diaminononanoate:carbon-dioxide cyclo-ligase | ATP + CO2 + 7-8-Diaminononanoate => ADP + Phosphate + 3 H+ + Dethiobiotin | cytosol_0 | 6.3.3.3 | ACZ81_RS06680 | -
pimelyl acyl carrier protein methyl ester hydrolase | H2O + O-[S-(6-methoxycarbonylhexanoyl)pantetheine-4'-phosphoryl]-L-serine(1-) residue <=> Methanol + 7-Hydroxy-7-oxoheptanoyl-[acyl-carrier protein] | cytosol_0 | 3.1.1.85 | ACZ81_RS19470 | -
RXN-11484 | L-Alanine + H+ + 7-Hydroxy-7-oxoheptanoyl-[acyl-carrier protein] => CO2 + 8-Amino-7-oxononanoate + ACP | cytosol_0 | 2.3.1.47 | ACZ81_RS06670 | -

Subsystem: Biotin metabolism